Nucleotide metabolism - Acinetobacter sp. TGL-Y2
KEGG pathway acv01232
Organism: Acinetobacter sp. TGL-Y2 (Prokaryotes > Bacteria > other Gammaproteobacteria > Acinetobacter)
The steps and any description are KEGG's general ones. This genome's genes are matched to them by orthology.
Class: Pathway map

Deoxyribonucleotide biosynthesis, ADP/GDP/CDP/UDP => dATP/dGTP/dCTP/dUTP (module M00053, complete in this genome)
Step 1: ADP => dADP. dADP + Thioredoxin disulfide + H2O <=> Thioredoxin + ADP (R02017, EC 1.17.4.1). Catalysed by ribonucleoside-diphosphate reductase alpha chain: AMD27_12395; ribonucleoside-diphosphate reductase beta chain: AMD27_12400.
Step 2: dADP <=> dATP. ATP + dADP <=> ADP + dATP (R01137, EC 2.7.4.6). Catalysed by nucleoside-diphosphate kinase: AMD27_13475.
Step 3: New starting compound: GDP => dGDP. dGDP + Thioredoxin disulfide + H2O <=> GDP + Thioredoxin (R02019, EC 1.17.4.1). Catalysed by ribonucleoside-diphosphate reductase alpha chain: AMD27_12395; ribonucleoside-diphosphate reductase beta chain: AMD27_12400.
Step 4: dGDP <=> dGTP. ATP + dGDP <=> ADP + dGTP (R01857, EC 2.7.4.6). Catalysed by nucleoside-diphosphate kinase: AMD27_13475.
Step 5: New starting compound: CDP => dCDP. dCDP + Thioredoxin disulfide + H2O <=> Thioredoxin + CDP (R02024, EC 1.17.4.1). Catalysed by ribonucleoside-diphosphate reductase alpha chain: AMD27_12395; ribonucleoside-diphosphate reductase beta chain: AMD27_12400.
Step 6: dCDP <=> dCTP. ATP + dCDP <=> ADP + dCTP (R02326, EC 2.7.4.6). Catalysed by nucleoside-diphosphate kinase: AMD27_13475.
Step 7: New starting compound: UDP <=> dUDP. dUDP + Thioredoxin disulfide + H2O <=> Thioredoxin + UDP (R02018, EC 1.17.4.1). Catalysed by ribonucleoside-diphosphate reductase alpha chain: AMD27_12395; ribonucleoside-diphosphate reductase beta chain: AMD27_12400.
Step 8: dUDP <=> dUTP. ATP + dUDP <=> ADP + dUTP (R02331, EC 2.7.4.6). Catalysed by nucleoside-diphosphate kinase: AMD27_13475.

Pyrimidine deoxyribonucleotide biosynthesis, UDP => dTTP (module M00938, complete in this genome)
Step 1: UDP <=> dUDP. Reaction R02018 (AMD27_12395, AMD27_12400), as in step 7 of module M00053.
Step 2: dUDP <=> dUTP. Reaction R02331 (AMD27_13475), as in step 8 of module M00053.
Step 3: dUTP => dUMP. dUTP + H2O <=> dUMP + Diphosphate (R02100, EC 3.6.1.23). Catalysed by dUTP diphosphatase: AMD27_03615.
Step 4: dUMP => dTMP. dUMP + 5,10-Methylenetetrahydrofolate <=> Dihydrofolate + dTMP (R02101, EC 2.1.1.45). Catalysed by thymidylate synthase: AMD27_02265.
Step 5: dTMP => dTDP. ATP + dTMP <=> ADP + dTDP (R02094, EC 2.7.4.9). Catalysed by dTMP kinase: AMD27_05835.
Step 6: dTDP <=> dTTP. ATP + dTDP <=> ADP + dTTP (R02093, EC 2.7.4.6). Catalysed by nucleoside-diphosphate kinase: AMD27_13475.

Guanine ribonucleotide biosynthesis, IMP => GDP,GTP (module M00050, complete in this genome)
Step 1: IMP => Xanthosine 5'-phosphate. IMP + NAD+ + H2O <=> Xanthosine 5'-phosphate + NADH + H+ (R01130, EC 1.1.1.205). Catalysed by IMP dehydrogenase: AMD27_15265.
Step 2: Xanthosine 5'-phosphate => GMP. ATP + Xanthosine 5'-phosphate + Ammonia <=> AMP + Diphosphate + GMP (R01230, EC 6.3.5.2). Catalysed by GMP synthase (glutamine-hydrolysing): guaA (AMD27_00495), AMD27_09315. Alternatively: ATP + Xanthosine 5'-phosphate + L-Glutamine + H2O <=> AMP + Diphosphate + GMP + L-Glutamate (R01231, EC 6.3.5.2). Catalysed by GMP synthase (glutamine-hydrolysing): guaA, AMD27_09315.
Step 3: GMP <=> GDP. ATP + GMP <=> ADP + GDP (R00332, EC 2.7.4.8). Catalysed by guanylate kinase: AMD27_01585.
Step 4: GDP <=> GTP. ATP + GDP <=> ADP + GTP (R00330, EC 2.7.4.6). Catalysed by nucleoside-diphosphate kinase: AMD27_13475.

Pyrimidine ribonucleotide biosynthesis, UMP => UDP/UTP,CDP/CTP (module M00052, complete in this genome)
Step 1: UMP <=> UDP. ATP + UMP <=> ADP + UDP (R00158, EC 2.7.4.22). Catalysed by uridylate kinase: AMD27_08905.
Step 2: UDP <=> UTP. ATP + UDP <=> ADP + UTP (R00156, EC 2.7.4.6). Catalysed by nucleoside-diphosphate kinase: AMD27_13475.
Step 3: UTP => CTP. ATP + UTP + Ammonia <=> ADP + Orthophosphate + CTP (R00571, EC 6.3.4.2). Catalysed by CTP synthase: pyrG (AMD27_09150). Alternatively: ATP + UTP + L-Glutamine + H2O <=> ADP + Orthophosphate + CTP + L-Glutamate (R00573, EC 6.3.4.2). Catalysed by CTP synthase: pyrG.
Step 4: CTP <=> CDP. ATP + CDP <=> ADP + CTP (R00570, EC 2.7.4.6). Catalysed by nucleoside-diphosphate kinase: AMD27_13475.

Adenine ribonucleotide biosynthesis, IMP => ADP,ATP (module M00049, complete in this genome)
Step 1: IMP => N6-(1,2-Dicarboxyethyl)-AMP. GTP + IMP + L-Aspartate <=> GDP + Orthophosphate + N6-(1,2-Dicarboxyethyl)-AMP (R01135, EC 6.3.4.4). Catalysed by adenylosuccinate synthase: AMD27_10275.
Step 2: N6-(1,2-Dicarboxyethyl)-AMP => AMP. N6-(1,2-Dicarboxyethyl)-AMP <=> Fumarate + AMP (R01083, EC 4.3.2.2). Catalysed by adenylosuccinate lyase: AMD27_10555.
Step 3: AMP <=> ADP. ATP + AMP <=> 2 ADP (R00127, EC 2.7.4.3). Catalysed by adenylate kinase: AMD27_04720.
Step 4: ADP <=> ATP. ATP + NDP <=> ADP + Nucleoside triphosphate (R00331, EC 2.7.4.6). Catalysed by nucleoside-diphosphate kinase: AMD27_13475.

Adenine ribonucleotide degradation, AMP => Urate (module M00958, partly present)
Step 1: AMP => IMP. Reaction R00181. No gene is listed for this step.
Step 2: IMP => Inosine. IMP + H2O <=> Inosine + Orthophosphate (R01126, EC 3.1.3.5, 3.1.3.-). Catalysed by 5'/3'-nucleotidase: AMD27_10490; 5'-nucleotidase / UDP-sugar diphosphatase: AMD27_07305; GMP/IMP 5'-nucleotidase: AMD27_08825.
Step 3: From the substrate of step 1: AMP => Adenosine. AMP + H2O <=> Adenosine + Orthophosphate (R00183, EC 3.1.3.5). Catalysed by 5'/3'-nucleotidase: AMD27_10490; 5'-nucleotidase / UDP-sugar diphosphatase: AMD27_07305.
Step 4: Adenosine => Inosine. Adenosine + H2O <=> Inosine + Ammonia (R01560, EC 3.5.4.4). Catalysed by purine-nucleoside/S-methyl-5'-thioadenosine phosphorylase / adenosine deaminase: AMD27_04535.
Step 5: Inosine <=> Hypoxanthine. Inosine + Orthophosphate <=> Hypoxanthine + alpha-D-Ribose 1-phosphate (R01863, EC 2.4.2.1). Catalysed by purine-nucleoside/S-methyl-5'-thioadenosine phosphorylase / adenosine deaminase: AMD27_04535; purine/pyrimidine-nucleoside phosphorylase: AMD27_01430.
Step 6: Hypoxanthine => Xanthine. Reaction R01768 or R01769. No gene is listed for this step.
Step 7: Xanthine => Urate. Reaction R02103 or R02107. No gene is listed for this step.

Guanine ribonucleotide degradation, GMP => Urate (module M00959, partly present)
Step 1: GMP => Guanosine. GMP + H2O <=> Guanosine + Orthophosphate (R01227, EC 3.1.3.5, 3.1.3.-). Catalysed by 5'/3'-nucleotidase: AMD27_10490; 5'-nucleotidase / UDP-sugar diphosphatase: AMD27_07305; GMP/IMP 5'-nucleotidase: AMD27_08825.
Step 2: Guanosine <=> Guanine. Guanosine + Orthophosphate <=> Guanine + alpha-D-Ribose 1-phosphate (R02147, EC 2.4.2.1). Catalysed by purine-nucleoside/S-methyl-5'-thioadenosine phosphorylase / adenosine deaminase: AMD27_04535; purine/pyrimidine-nucleoside phosphorylase: AMD27_01430.
Step 3: Guanine => Xanthine. Guanine + H2O <=> Xanthine + Ammonia (R01676, EC 3.5.4.3). Catalysed by guanine deaminase: AMD27_16125.
Step 4: Xanthine => Urate. Reaction R02103 or R02107. No gene is listed for this step.

Further reactions
Adenine <=> AMP. AMP + Diphosphate <=> Adenine + 5-Phospho-alpha-D-ribose 1-diphosphate (R00190, EC 2.4.2.7). Catalysed by adenine phosphoribosyltransferase: AMD27_04180.
Adenine => Hypoxanthine. Adenine + H2O <=> Hypoxanthine + Ammonia (R01244, EC 3.5.4.2). Catalysed by adenine deaminase: AMD27_10335.
Hypoxanthine => IMP. IMP + Diphosphate <=> Hypoxanthine + 5-Phospho-alpha-D-ribose 1-diphosphate (R01132, EC 2.4.2.8). Catalysed by hypoxanthine phosphoribosyltransferase: AMD27_16130.
dGTP => Deoxyguanosine. dGTP + H2O <=> Deoxyguanosine + Triphosphate (R01856, EC 3.1.5.1). Catalysed by dGTPase: AMD27_10575.
dGMP => Deoxyguanosine. dGMP + H2O <=> Deoxyguanosine + Orthophosphate (R01968, EC 3.1.3.5). Catalysed by 5'/3'-nucleotidase: AMD27_10490; 5'-nucleotidase / UDP-sugar diphosphatase: AMD27_07305.
Guanine => GMP. GMP + Diphosphate <=> Guanine + 5-Phospho-alpha-D-ribose 1-diphosphate (R01229, EC 2.4.2.22, 2.4.2.8). Catalysed by hypoxanthine phosphoribosyltransferase: AMD27_16130; xanthine phosphoribosyltransferase: AMD27_13830.
dGMP <=> dGDP. ATP + dGMP <=> ADP + dGDP (R02090, EC 2.7.4.8). Catalysed by guanylate kinase: AMD27_01585.
Uracil => UMP. UMP + Diphosphate <=> Uracil + 5-Phospho-alpha-D-ribose 1-diphosphate (R00966, EC 2.4.2.9). Catalysed by uracil phosphoribosyltransferase: upp (AMD27_12310).
UMP => Uridine. UMP + H2O <=> Uridine + Orthophosphate (R00963, EC 3.1.3.5). Catalysed by 5'/3'-nucleotidase: AMD27_10490; 5'-nucleotidase / UDP-sugar diphosphatase: AMD27_07305.
Uridine <=> Uracil. Uridine + Orthophosphate <=> Uracil + alpha-D-Ribose 1-phosphate (R01876, EC 2.4.2.2). Catalysed by purine/pyrimidine-nucleoside phosphorylase: AMD27_01430.
CMP => Cytidine. CMP + H2O <=> Cytidine + Orthophosphate (R00511, EC 3.1.3.5). Catalysed by 5'/3'-nucleotidase: AMD27_10490; 5'-nucleotidase / UDP-sugar diphosphatase: AMD27_07305.
CMP <=> CDP. ATP + CMP <=> ADP + CDP (R00512, EC 2.7.4.25). Catalysed by CMP/dCMP kinase: AMD27_09580.
Cytidine <=> Cytosine. Cytidine + Orthophosphate <=> Cytosine + alpha-D-Ribose 1-phosphate (R02296, EC 2.4.2.2). Catalysed by purine/pyrimidine-nucleoside phosphorylase: AMD27_01430.
dUMP => dUDP. ATP + dUMP <=> ADP + dUDP (R02098, EC 2.7.4.9). Catalysed by dTMP kinase: AMD27_05835.
dUMP => Deoxyuridine. dUMP + H2O <=> Deoxyuridine + Orthophosphate (R02102, EC 3.1.3.5). Catalysed by 5'/3'-nucleotidase: AMD27_10490; 5'-nucleotidase / UDP-sugar diphosphatase: AMD27_07305.
dCMP => Deoxycytidine. dCMP + H2O <=> Deoxycytidine + Orthophosphate (R01664, EC 3.1.3.5). Catalysed by 5'/3'-nucleotidase: AMD27_10490; 5'-nucleotidase / UDP-sugar diphosphatase: AMD27_07305.
dCMP <=> dCDP. ATP + dCMP <=> ADP + dCDP (R01665, EC 2.7.4.25). Catalysed by CMP/dCMP kinase: AMD27_09580.
dCTP => dUTP. dCTP + H2O <=> dUTP + Ammonia (R02325, EC 3.5.4.13). Catalysed by dCTP deaminase: dcd (AMD27_12180).
dTMP => Thymidine. dTMP + H2O <=> Thymidine + Orthophosphate (R01569, EC 3.1.3.5). Catalysed by 5'/3'-nucleotidase: AMD27_10490; 5'-nucleotidase / UDP-sugar diphosphatase: AMD27_07305.
Thymidine <=> Thymine. Thymidine + Orthophosphate <=> Thymine + 2-Deoxy-D-ribose 1-phosphate (R01570, EC 2.4.2.2). Catalysed by purine/pyrimidine-nucleoside phosphorylase: AMD27_01430.
dTTP => dTMP. dTTP + H2O <=> dTMP + Diphosphate (R11323, EC 3.6.1.9, 3.6.1.-). Catalysed by nucleoside triphosphate diphosphatase: AMD27_02640; nucleoside triphosphate pyrophosphatase: AMD27_11865.
Adenosine <=> Adenine. Adenosine + Orthophosphate <=> Adenine + alpha-D-Ribose 1-phosphate (R01561, EC 2.4.2.1). Catalysed by purine-nucleoside/S-methyl-5'-thioadenosine phosphorylase / adenosine deaminase: AMD27_04535; purine/pyrimidine-nucleoside phosphorylase: AMD27_01430.
Xanthine => Xanthosine 5'-phosphate. Xanthosine 5'-phosphate + Diphosphate <=> Xanthine + 5-Phospho-alpha-D-ribose 1-diphosphate (R02142, EC 2.4.2.22, 2.4.2.8). Catalysed by hypoxanthine phosphoribosyltransferase: AMD27_16130; xanthine phosphoribosyltransferase: AMD27_13830.
Xanthosine 5'-phosphate => Xanthosine. Xanthosine 5'-phosphate + H2O <=> Xanthosine + Orthophosphate (R02719, EC 3.1.3.5). Catalysed by 5'/3'-nucleotidase: AMD27_10490; 5'-nucleotidase / UDP-sugar diphosphatase: AMD27_07305.
Xanthosine <=> Xanthine. Xanthosine + Orthophosphate <=> Xanthine + alpha-D-Ribose 1-phosphate (R02297, EC 2.4.2.1). Catalysed by purine/pyrimidine-nucleoside phosphorylase: AMD27_01430.
ATP => AMP. ATP + H2O <=> AMP + Diphosphate (R00087, EC 3.6.1.9). Catalysed by nucleoside triphosphate diphosphatase: AMD27_02640.
GTP => GMP. GTP + H2O <=> GMP + Diphosphate (R00426, EC 3.6.1.9). Catalysed by nucleoside triphosphate diphosphatase: AMD27_02640.
UTP => UMP. UTP + H2O <=> UMP + Diphosphate (R00662, EC 3.6.1.9, 3.6.1.-). Catalysed by nucleoside triphosphate diphosphatase: AMD27_02640; nucleoside triphosphate pyrophosphatase: AMD27_11865.
CTP => CMP. CTP + H2O <=> CMP + Diphosphate (R00515, EC 3.6.1.9, 3.6.1.-). Catalysed by nucleoside triphosphate diphosphatase: AMD27_02640; nucleoside triphosphate pyrophosphatase: AMD27_11865.
XTP => Xanthosine 5'-phosphate. XTP + H2O <=> Xanthosine 5'-phosphate + Diphosphate (R02720, EC 3.6.1.66). Catalysed by XTP/dITP diphosphohydrolase: AMD27_02320.
dIDP <=> dITP. ATP + dIDP <=> ADP + dITP (R03530, EC 2.7.4.6). Catalysed by nucleoside-diphosphate kinase: AMD27_13475.
dITP => 2'-Deoxyinosine 5'-phosphate. dITP + H2O <=> 2'-Deoxyinosine 5'-phosphate + Diphosphate (R03531, EC 3.6.1.66). Catalysed by XTP/dITP diphosphohydrolase: AMD27_02320.
2'-Deoxyinosine 5'-phosphate => Deoxyinosine. 2'-Deoxyinosine 5'-phosphate + H2O <=> Deoxyinosine + Orthophosphate (R12958, EC 3.1.3.5). Catalysed by 5'/3'-nucleotidase: AMD27_10490; 5'-nucleotidase / UDP-sugar diphosphatase: AMD27_07305.
IDP <=> ITP. ATP + IDP <=> ADP + ITP (R00722, EC 2.7.4.6). Catalysed by nucleoside-diphosphate kinase: AMD27_13475.
dAMP <=> dADP. ATP + dAMP <=> ADP + dADP (R01547, EC 2.7.4.3). Catalysed by adenylate kinase: AMD27_04720.
dAMP => Deoxyadenosine. dAMP + H2O <=> Deoxyadenosine + Orthophosphate (R02088, EC 3.1.3.5). Catalysed by 5'/3'-nucleotidase: AMD27_10490; 5'-nucleotidase / UDP-sugar diphosphatase: AMD27_07305.

Modules complete in this genome
Adenine ribonucleotide biosynthesis, IMP => ADP,ATP (M00049)
Guanine ribonucleotide biosynthesis, IMP => GDP,GTP (M00050)
Pyrimidine ribonucleotide biosynthesis, UMP => UDP/UTP,CDP/CTP (M00052)
Deoxyribonucleotide biosynthesis, ADP/GDP/CDP/UDP => dATP/dGTP/dCTP/dUTP (M00053)
Pyrimidine deoxyribonucleotide biosynthesis, UDP => dTTP (M00938)
